Path2Models BMID000000140372: Nitrogen metabolism
Organism: Cryptococcus neoformans var. neoformans serotype D (strain JEC21 / ATCC MYA-565)
7 reactions and 9 genes.
The model assigns no subsystems; reactions are grouped by the KEGG pathway of their KEGG reaction, so a group may be only a fragment of its pathway. Arrows are two-way because the pipeline did not curate directions.

1. L-Glutamate:ammonia ligase (ADP-forming), EC 6.3.1.2
   H(+) + L-glutamine zwitterion + ADP + phosphate ⇌ NH4(+) + ATP + L-glutamate  (intracellular)
   Genes: CNA04370 or CNA06870
   KEGG R00253

2. L-Glutamate:NADP+ oxidoreductase (transaminating), EC 1.4.1.13
   H(+) + 2-oxoglutarate + L-glutamine zwitterion + NADPH ⇌ NADP(+) + 2 L-glutamate  (intracellular)
   Genes: CNJ02910 or CNC00920 or CND00180 or CNM00360
   KEGG R00114

3. L-glutamate:NAD+ oxidoreductase (transaminating), EC 1.4.1.14
   H(+) + NADH(2-) + 2-oxoglutarate + L-glutamine zwitterion ⇌ NAD(+) + 2 L-glutamate  (intracellular)
   Genes: CNJ02910 or CNC00920 or CND00180 or CNM00360
   KEGG R00093

4. L-glutamate:NAD+ oxidoreductase (deaminating), EC 1.4.1.2, 1.4.1.3, 1.4.1.4
   H2O + NAD(+) + L-glutamate ⇌ H(+) + NADH(2-) + NH4(+) + 2-oxoglutarate  (intracellular)
   Genes: CND00180 or CNC00920 or CNJ02910 or CNM00360
   KEGG R00243

5. L-Glutamate:NADP+ oxidoreductase (deaminating), EC 1.4.1.13, 1.4.1.2, 1.4.1.3, 1.4.1.4
   H2O + NADP(+) + L-glutamate ⇌ H(+) + NH4(+) + 2-oxoglutarate + NADPH  (intracellular)
   Genes: CNC00920 or CND00180 or CNJ02910 or CNM00360
   KEGG R00248

6. carbonate hydro-lyase (carbon-dioxide-forming), EC 1.6.5.4, 4.2.1.1
   H(+) + bicarbonate ⇌ CO(2) + H2O  (intracellular)
   Genes: CNC04230 or CNL04780
   KEGG R00132, R10092

7. Cyanate C-N-lyase, EC 4.2.1.104
   H(+) + CO(2) + carbamate ⇌ H(+) + isocyanic acid + bicarbonate  (intracellular)
   Genes: CND04630
   KEGG R03546

Genes: CNJ02910, CNC00920, CND00180, CNM00360, CNA04370, CNA06870, CNC04230, CNL04780, CND04630